Sucrose Metabolism in Helicobacter pylori 26695
Subsystem of Helicobacter_pylori_26695_SEED_model (yw595/SEED), a genome-scale metabolic model of Helicobacter pylori 26695. It holds 3 reactions and 2 genes.

1. UTP:alpha-D-glucose-1-phosphate uridylyltransferase, EC 2.7.7.9
   UTP + Glucose-1-phosphate <-> PPi + UDP-glucose  (cytosol)
   Genes: peg.638

2. ATP:D-glucose 6-phosphotransferase, EC 2.7.1.1
   ATP + beta-D-Glucose <-> ADP + beta-D-Glucose 6-phosphate  (cytosol)
   Genes: peg.1090

3. ATP:D-glucose 6-phosphotransferase, EC 2.7.1.2
   ATP + D-Glucose <-> ADP + D-glucose-6-phosphate  (cytosol)
   Genes: peg.1090

Genes: peg.638, peg.1090